Quorum sensing - Shigella flexneri Shi06HN006 (serotype Yv)
KEGG pathway sfs02024
Organism: Shigella flexneri Shi06HN006 (serotype Yv) (Prokaryotes > Bacteria > Enterobacteria > Shigella)
Genes are placed on KEGG's reference pathway by orthology. The organism may not use every step.
Class: Cellular Processes > Cellular community - prokaryotes

Interactions and regulation (reference wiring, genes placed by orthology)
- Key: -> activation, -| inhibition, => induced expression, =| repressed expression, --- binding, -+- dissociation, ..> indirect effect, -/- lost interaction, ... state change.
- SFyv_4456 [qseC] -> SFyv_4455 [qseB]; SFyv_0850 [kdpE]; SFyv_3770 [glrR] (phosphorylation)
- SFyv_4455 [qseB] => SFyv_2836 [flhC]
- SFyv_3772 [glrK] -> SFyv_3770 [glrR] (phosphorylation)
- SFyv_3935 [luxS] is linked to R-THMF (relation type not given)
- R-THMF is linked to SFyv_2322 [lsrR] (relation type not given)
- SFyv_2322 [lsrR] =| SFyv_2323 [lsrA]; SFyv_2327 [lsrB]; SFyv_2324 [lsrC]; SFyv_2325 [lsrD]; SFyv_2318 [lsrF]; SFyv_2317 [lsrG]; SFyv_2321 [lsrK]; SFyv_2322 [lsrR]
- SFyv_2867 [sdiA] => SFyv_2542 [gadB]/SFyv_5195 [gadB]; SFyv_2543 [gadC]/SFyv_3629 [gadC]
- SFyv_4872 [crp] => SFyv_6040 [zur]

Genes
- SFyv_3935: S-ribosylhomocysteine lyase [K07173; EC 4.4.1.21]
- SFyv_6280: hypothetical protein [K03666]
- SFyv_1879: TrpE [K01657; EC 4.1.3.27]
- SFyv_3052: dTDP-rhamnosyl transferase [K12990; EC 2.4.1.-]
- SFyv_0769: AroG [K01626; EC 2.5.1.54]
- SFyv_2237: Phospho-2-dehydro-3-deoxyheptonate aldolase, Trp-sensitive [K01626; EC 2.5.1.54]
- SFyv_3856: AroF [K01626; EC 2.5.1.54]
- SFyv_4456: YgiY [K07645; EC 2.7.13.3]
- SFyv_4455: YgiX [K07666]
- SFyv_3772: 2-component sensor protein [K07711; EC 2.7.13.3]
- SFyv_3770: 2-component transcriptional regulator [K07715]
- SFyv_2836: Flagellar transcriptional regulator FlhC [K02402]
- SFyv_0850: KDP operon transcriptional regulatory protein kdpE [K07667]
- SFyv_2867: Transcriptional regulator of ftsQAZ gene cluster [K07782]
- SFyv_2542: glutamate decarboxylase [K01580; EC 4.1.1.15]
- SFyv_5195: Glutamate decarboxylase alpha [K01580; EC 4.1.1.15]
- SFyv_2543: putative glutamate/gamma-aminobutyrate antiporter [K20265]
- SFyv_3629: amino acid antiporter [K20265]
- SFyv_2327: Autoinducer 2-binding protein lsrB [K10555]
- SFyv_2324: Autoinducer 2 import system permease protein lsrC [K10556]
- SFyv_2325: Autoinducer 2 import system permease protein lsrD [K10557]
- SFyv_2323: Autoinducer 2 import ATP-binding protein LsrA [K10558]
- SFyv_2321: LsrK [K11216; EC 2.7.1.189]
- SFyv_2322: YdeW [K11531]
- SFyv_2318: hypothetical protein [K08321; EC 2.3.1.245]
- SFyv_2317: Autoinducer 2-degrading protein lsrG [K11530; EC 5.3.1.32]
- SFyv_2597: Inner membrane ABC transporter permease protein ydcV [K02053]
- SFyv_5019: LivK [K01999]
- SFyv_5023: high-affinity amino acid transport system periplasmic binding protein [K01999]
- SFyv_5017: LivH [K01997]
- SFyv_5016: LivM [K01998]
- SFyv_5015: High-affinity branched-chain amino acid transport ATP-binding protein LivG [K01995]
- SFyv_5014: ABC transporter, ATP-binding protein [K01996]
- SFyv_2921: RcsA [K07781]
- SFyv_2088: AMP-binding enzyme family protein [K01897; EC 6.2.1.3]
- SFyv_4872: Catabolite gene aCtivator [K10914]
- SFyv_6040: Zinc uptake regulation protein [K09823]
- SFyv_1895: GTP cyclohydrolase II [K01497; EC 3.5.4.25]
- SFyv_0474: RibD [K11752; EC 3.5.4.26, 1.1.1.193]
- SFyv_2590: hypothetical protein [K09936]
- SFyv_1849: periplasmic oligopeptide binding protein [K15580]
- SFyv_2701: transport periplasmic protein [K15580]
- SFyv_1850: Oligopeptide transport system permease protein oppB [K15581]
- SFyv_1851: OppC [K15582]
- SFyv_1852: OppD [K15583]
- SFyv_1854: OppF [K10823]
- SFyv_2549: ATP-dependent peptide transporter membrane subunit [K02034]
- SFyv_2550: DDpD [K02031]
- SFyv_2551: peptide ABC transporter ATP-binding protein [K02032]
- SFyv_5426: Membrane protein insertase YidC [K03217]
- SFyv_5871: preprotein translocase subunit SecE [K03073]
- SFyv_4668: SecG [K03075]
- SFyv_4821: preprotein translocase, SecY subunit [K03076]
- SFyv_0466: preprotein translocase subunit YajC [K03210]
- SFyv_0125: Protein translocase subunit SecA [K03070; EC 7.4.2.8]
- SFyv_5027: FtsY [K03110]
- SFyv_5274: SecB [K03071]
- SFyv_3868: FFh [K03106; EC 3.6.5.4]
